Dehalococcoides_ethenogenes_195_SEED_model (yw595/SEED): Propanoate metabolism
Organism: Dehalococcoides mccartyi 195
4 reactions and 3 genes.
The model file names no subsystems; reactions are grouped by the subsystem or pathway that their identifiers have in BiGG, VMH, KEGG or MetaCyc, so a group may be only a fragment of its pathway.

reaction | equation | compartment | EC | gene rule | PMID
rxn00675: Propinol adenylate:CoA ligase (AMP-forming) | CoA + Propionyladenylate → AMP + Propionyl-CoA | cytosol | 6.2.1.1 | peg.1111 | -
rxn00669: Propanoate:CoA ligase (ADP-forming) | ATP + CoA + Propionate ⇌ ADP + Phosphate + Propionyl-CoA | cytosol | 6.2.1.13 | peg.1111 | -
rxn00986: Propanoate:CoA ligase (AMP-forming) | PPi + Propionyladenylate → ATP + H+ + Propionate | cytosol | 6.2.1.1 | peg.1111 | -
rxn00748: Glycerone-phosphate phospho-lyase | Glycerone-phosphate → Phosphate + H+ + 2-Oxopropanal | cytosol | 4.2.3.3 | (peg.144) or (peg.1493) | -